Lysine biosynthesis in Lacticaseibacillus rhamnosus
Subsystem of Lactobacillus rhamnosus LOCK900 (Tjmoutinho/Lactobacillus), a genome-scale metabolic model of Lacticaseibacillus rhamnosus. It holds 8 reactions and 6 genes.
The model file names no subsystems; reactions are grouped by the subsystem or pathway that their identifiers have in BiGG, VMH, KEGG or MetaCyc, so a group may be only a fragment of its pathway.

1. Acetyl-L,L-diaminopimelate aminotransferase, EC 2.6.1.-
   2-Oxoglutarate + N-acetyl-LL-2,6-diaminopimelate ⇌ L-Glutamate + L-2-Acetamido-6-oxopimelate  (cytosol)
   Genes: 1316933_._3_._peg_._2076 or 1316933_._3_._peg_._759

2. Acetyl-CoA:L-2,3,4,5-tetrahydrodipicolinate N2-acetyltransferase, EC 2.3.1.89
   H2O + Acetyl-CoA + tetrahydrodipicolinate ⇌ CoA + L-2-Acetamido-6-oxopimelate  (cytosol)
   Genes: 1316933_._3_._peg_._97

3. N6-Acetyl-LL-2,6-diaminoheptanedioate amidohydrolase, EC 3.5.1.47
   H2O + N-acetyl-LL-2,6-diaminopimelate ⇌ Acetate + LL-2,6-Diaminopimelate  (cytosol)
   Genes: 1316933_._3_._peg_._96

4. LL-2,6-Diaminoheptanedioate 2-epimerase, EC 5.1.1.7
   LL-2,6-Diaminopimelate ⇌ meso-2,6-Diaminopimelate  (cytosol)
   Genes: 1316933_._3_._peg_._101

5. meso-2,6-diaminoheptanedioate carboxy-lyase (L-lysine-forming), EC 4.1.1.20
   H+ + meso-2,6-Diaminopimelate ⇌ CO2 + L-Lysine  (cytosol)
   Genes: 1316933_._3_._peg_._98

6. UDP-N-acetylmuramoyl-L-alanyl-D-glutamate:(L)-meso-2,6-diaminoheptanedioate gamma-ligase (ADP-forming), EC 6.3.2.13
   ATP + meso-2,6-Diaminopimelate + UDP-N-acetylmuramoyl-L-alanyl-D-glutamate → ADP + Phosphate + H+ + UDP-N-acetylmuramoyl-L-alanyl-D-gamma-glutamyl-meso-2-6-diaminopimelate  (cytosol)

7. UDP-N-acetylmuramoyl-L-alanyl-D-glutamyl-meso-2,6-diaminoheptanedioate:D-alanyl-D-alanine ligase(ADP-forming), EC 6.3.2.10, 6.3.2.15
   ATP + Ala-Ala + UDP-N-acetylmuramoyl-L-alanyl-D-gamma-glutamyl-meso-2-6-diaminopimelate → ADP + Phosphate + H+ + UDP-N-acetylmuramoyl-L-alanyl-D-glutamyl-6-carboxy-L-lysyl-D-alanyl- D-alanine  (cytosol)

8. rxn03012, EC 3.5.99.-
   L-2-Amino-6-oxopimelate → H2O + H+ + tetrahydrodipicolinate  (cytosol)

Genes: 1316933_._3_._peg_._2076, 1316933_._3_._peg_._759, 1316933_._3_._peg_._97, 1316933_._3_._peg_._101, 1316933_._3_._peg_._96, 1316933_._3_._peg_._98